Folate biosynthesis in Prochlorococcus marinus (strain MIT 9312)
Subsystem of Path2Models BMID000000140305, a genome-scale metabolic model of Prochlorococcus marinus (strain MIT 9312). It holds 16 reactions and 10 genes.
The model assigns no subsystems; reactions are grouped by the KEGG pathway of their KEGG reaction, so a group may be only a fragment of its pathway. Arrows are two-way because the pipeline did not curate directions.

1. chorismate:L-glutamine aminotransferase (MNXR30623_i), EC 2.6.1.85
   chorismate(2-) + L-glutamine zwitterion <-> 4-amino-4-deoxychorismate(1-) + L-glutamate  (intracellular)
   Genes: PMT9312_0186 or PMT9312_1785
   KEGG R01716

2. Tetrahydrofolyl-[Glu](n):L-glutamate gamma-ligase (ADP-forming) (MNXR36005_i), EC 6.3.2.17
   Tetrahydrofolyl-[Glu](n) + ATP + L-glutamate <-> Tetrahydrofolyl-[Glu](n) + ADP + phosphate  (intracellular)
   Genes: PMT9312_1398
   KEGG R04241

3. Tetrahydrofolate:L-glutamate gamma-ligase (ADP-forming) (MNXR55940_i), EC 6.3.2.17
   ATP + (6S)-5,6,7,8-tetrahydrofolate + L-glutamate <-> a tetrahydrofolate-glutamate + ADP + phosphate  (intracellular)
   Genes: PMT9312_1398
   KEGG R00942

4. 7,8-dihydropteroate:L-glutamate ligase (ADP-forming) (MNXR32670_i), EC 6.3.2.12, 6.3.2.17
   H(+) + dihydrofolate(2-) + ADP + phosphate <-> ATP + L-glutamate + 7,8-dihydropteroate  (intracellular)
   Genes: PMT9312_1398
   KEGG R02237

5. 2-amino-4-hydroxy-6-hydroxymethyl-7,8-dihydropteridine-diphosphate:4-aminobenzoate 2-amino-4-hydroxydihydropteridine-6-methenyltransferase (MNXR55231_i), EC 2.5.1.15
   2-Amino-4-hydroxy-6-hydroxymethyl-7,8-dihydropteridine diphosphate + 4-aminobenzoate <-> diphosphate(3-) + 7,8-dihydropteroate  (intracellular)
   Genes: PMT9312_0970
   KEGG R03067

6. 2-amino-4-hydroxy-6-hydroxymethyl-7,8-dihydropteridine:4-aminobenzoate 2-amino-4-hydroxydihydropteridine-6-methenyltransferase (MNXR1587_i), EC 2.5.1.15
   H2O + 7,8-dihydropteroate <-> 4-aminobenzoate + 2-amino-6-(hydroxymethyl)-7,8-dihydropteridin-4-ol  (intracellular)
   Genes: PMT9312_0970
   KEGG R03066

7. ATP:2-amino-4-hydroxy-6-hydroxymethyl-7,8-dihydropteridine 6'-pyrophosphotransferase (MNXR55638_i), EC 2.7.6.3
   H(+) + 2-Amino-4-hydroxy-6-hydroxymethyl-7,8-dihydropteridine diphosphate + AMP <-> ATP + 2-amino-6-(hydroxymethyl)-7,8-dihydropteridin-4-ol  (intracellular)
   Genes: PMT9312_0289
   KEGG R03503

8. 2-amino-4-hydroxy-6-(D-erythro-1,2,3-trihydroxypropyl)-7,8-dihydropteridine glycolaldehyde-lyase (MNXR1567_i), EC 4.1.2.25
   7,8-dihydroneopterin <-> glycolaldehyde + 2-amino-6-(hydroxymethyl)-7,8-dihydropteridin-4-ol  (intracellular)
   Genes: PMT9312_0591
   KEGG R03504

9. GTP 8,9-hydrolase (MNXR59148_i), EC 3.5.4.16
   H(+) + H2O + GTP <-> Formamidopyrimidine nucleoside triphosphate  (intracellular)
   Genes: PMT9312_0536
   KEGG R00428

10. formamidopyrimidine nucleoside triphosphate amidohydrolase (MNXR59764_i), EC 3.5.4.16
   H2O + Formamidopyrimidine nucleoside triphosphate <-> 2 H(+) + formate + triaminopyrimidine triphosphate  (intracellular)
   Genes: PMT9312_0536
   KEGG R05046

11. 2,5-Diaminopyrimidine nucleoside triphosphate mutase (MNXR59765_i), EC 3.5.4.16
   H(+) + triaminopyrimidine triphosphate <-> 2,5-Diamino-6-(5'-triphosphoryl-3',4'-trihydroxy-2'-oxopentyl)- amino-4-oxopyrimidine  (intracellular)
   Genes: PMT9312_0536
   KEGG R05048

12. 2-Amino-4-hydroxy-6-(erythro-1,2,3-trihydroxypropyl) dihydropteridine triphosphate hydrolase (MNXR59688_i), EC 3.5.4.16
   H(+) + H2O + 7,8-dihydroneopterin 3'-triphosphate(4-) <-> 2,5-Diamino-6-(5'-triphosphoryl-3',4'-trihydroxy-2'-oxopentyl)- amino-4-oxopyrimidine  (intracellular)
   Genes: PMT9312_0536
   KEGG R04639

13. 7-carboxy-7-carbaguanine:ammonia ligase (ADP-forming) (MNXR19155_i), EC 6.3.4.20
   H(+) + H2O + 7-cyano-7-deazaguanine + ADP + phosphate <-> NH4(+) + ATP + 7-carboxy-7-deazaguanine  (intracellular)
   Genes: PMT9312_1784
   KEGG R09978

14. 7-aminomethyl-7-carbaguanine:NADP+ oxidoreductase (MNXR8748_i), EC 1.7.1.13
   3 H(+) + 7-cyano-7-deazaguanine + 2 NADPH <-> 7-ammoniomethyl-7-deazaguanine + 2 NADP(+)  (intracellular)
   Genes: PMT9312_1554
   KEGG R07605

15. 2-amino-4-hydroxy-6-(erythro-1,2,3-trihydroxypropyl) dihydropteridine triphosphate lyase (MNXR4511_i), EC 4.2.3.12
   H(+) + triphosphate(4-) + 6-pyruvoyl-5,6,7,8-tetrahydropterin <-> H(+) + 7,8-dihydroneopterin 3'-triphosphate(4-)  (intracellular)
   Genes: PMT9312_0110
   KEGG R04286

16. 7,8-dihydroneopterin 3'-triphosphate acetaldehyde-lyase (6-carboxy-5,6,7,8-tetrahydropterin and triphosphate-forming) (MNXR19140_i), EC 4.1.2.50
   H(+) + H2O + 7,8-dihydroneopterin 3'-triphosphate(4-) <-> 2 H(+) + 6-carboxy-5,6,7,8-tetrahydropterin + triphosphate(4-) + acetaldehyde  (intracellular)
   Genes: PMT9312_0110
   KEGG R09959